Path2Models BMID000000141246: Galactose metabolism
Organism: Plasmodium falciparum (isolate HB3)
7 reactions and 3 genes.
The model assigns no subsystems; reactions are grouped by the KEGG pathway of their KEGG reaction, so a group may be only a fragment of its pathway. Arrows are two-way because the pipeline did not curate directions.

- alpha-D-glucose 6-phosphate(2-) ⇌ alpha-D-glucose 1-phosphate(2-) in the intracellular. alpha-D-Glucose 1-phosphate 1,6-phosphomutase (EC 5.4.2.10, 5.4.2.2, 5.4.2.5, 5.4.2.6, 5.4.2.8), encoded by PFHG_03779. KEGG R00959.
- H(+) + alpha-D-glucose 6-phosphate(2-) + ADP ⇌ ATP + alpha-D-glucose in the intracellular. ATP:alpha-D-glucose 6-phosphotransferase (EC 2.7.1.1, 2.7.1.2), encoded by PFHG_01142. KEGG R01786.
- H2O + alpha-D-glucose 6-phosphate(2-) ⇌ phosphate + alpha-D-glucose in the intracellular. alpha-D-Glucose 6-phosphate phosphohydrolase (EC 3.1.3.9), encoded by PFHG_01142. KEGG R01788.
- H(+) + D-tagatose 1,6-bisphosphate + ADP ⇌ ATP + D-tagatofuranose 6-phosphate(2-) in the intracellular. ATP:D-tagatose-6-phosphate 1-phosphotransferase (EC 2.7.1.11, 2.7.1.144, 2.7.1.145, 2.7.1.56), encoded by PFHG_01431. KEGG R03236.
- 2 H(+) + D-tagatose 1,6-bisphosphate + CDP ⇌ CTP(3-) + D-tagatofuranose 6-phosphate(2-) in the intracellular. CTP:D-Tagatose 6-phosphate 1-phosphotransferase (EC 2.7.1.11), encoded by PFHG_01431. KEGG R03237.
- 2 H(+) + D-tagatose 1,6-bisphosphate + UDP ⇌ UTP (3-) + D-tagatofuranose 6-phosphate(2-) in the intracellular. UTP:D-Tagatose 6-phosphate 1-phosphotransferase (EC 2.7.1.11), encoded by PFHG_01431. KEGG R03238.
- 2 H(+) + D-tagatose 1,6-bisphosphate + IDP ⇌ ITP(3-) + D-tagatofuranose 6-phosphate(2-) in the intracellular. ITP:D-Tagatose 6-phosphate 1-phosphotransferase (EC 2.7.1.11), encoded by PFHG_01431. KEGG R03239.